Mada106 (Talon-Jost/SynCom): naringenin biosynthesis (engineered)
Organism: an organism or community that the file does not name
3 reactions and 6 genes.

1. L-phenylalanine ammonia-lyase (trans-cinnamate-forming), EC 4.3.1.23, 4.3.1.25
   L-Phenylalanine -> NH3 + (E)-Cinnamate  (cytosol)
   Genes: gnl_DSMZ_unitig_0_quiver_consensus_601711_603219
   KEGG R00697; MetaNetX MNXR106649

2. L-tyrosine ammonia-lyase (trans-p-hydroxycinnamate-forming), EC 4.3.1.23, 4.3.1.25
   L-Tyrosine -> NH3 + 4-Coumarate  (cytosol)
   Genes: gnl_DSMZ_unitig_0_quiver_consensus_601711_603219
   KEGG R00737; MetaNetX MNXR106661

3. Ferulate:CoA ligase (AMP-forming), EC 6.2.1.34
   ATP + CoA + Ferulate -> PPi + H+ + AMP + Feruloyl-CoA  (cytosol)
   Genes: gnl_DSMZ_unitig_0_quiver_consensus_1283061_1281646 or gnl_DSMZ_unitig_0_quiver_consensus_1560203_1558659 or gnl_DSMZ_unitig_0_quiver_consensus_211652_213187 or gnl_DSMZ_unitig_0_quiver_consensus_502254_503696 or gnl_DSMZ_unitig_0_quiver_consensus_905766_904294
   KEGG R02194; MetaNetX MNXR99582

Genes: gnl_DSMZ_unitig_0_quiver_consensus_601711_603219, gnl_DSMZ_unitig_0_quiver_consensus_1283061_1281646, gnl_DSMZ_unitig_0_quiver_consensus_1560203_1558659, gnl_DSMZ_unitig_0_quiver_consensus_211652_213187, gnl_DSMZ_unitig_0_quiver_consensus_502254_503696, gnl_DSMZ_unitig_0_quiver_consensus_905766_904294